Cardiolipin Biosynthesis CL(13:0/a-15:0/a-15:0/i-22:0) (SMP0196594)

Organism: Homo sapiens
Category: Metabolite Pathway / Metabolic

Reactions among these elements:
1. Dihydroxyacetone phosphate + NADH => Glycerol 3-phosphate + NAD; enzyme: Glycerol-3-phosphate dehydrogenase [NAD(+)], cytoplasmic (GPD1)

Proteins:
Glycerol-3-phosphate dehydrogenase [NAD(+)], cytoplasmic (GPD1, P21695); 1-Acyl-sn-glycerol-3-phosphate acyltransferase epsilon (AGPAT5, Q9NUQ2); Phosphatidate cytidylyltransferase 2 (CDS2, O95674); CDP-diacylglycerol--glycerol-3-phosphate 3-phosphatidyltransferase, mitochondrial (PGS1, Q32NB8); Phosphatidylglycerophosphatase and protein-tyrosine phosphatase 1 (PTPMT1, Q8WUK0); Cardiolipin synthase (CRLS1, Q9UJA2); Glycerol-3-phosphate acyltransferase

Genes in the diagram:
GPAM

Metabolites:
Anteisopentadecanoyl-CoA; CDP-DG(a-15:0/i-22:0); Coenzyme A; Cytidine monophosphate; Cytidine triphosphate; Dihydroxyacetone phosphate; Glycerol 3-phosphate; Hydrogen Ion; NAD; NADH; PG(16:0/16:0); Phosphate; Pyrophosphate; Tridecanoyl-CoA; Water

Description:
Cardiolipin (CL) is an important component of the inner mitochondrial membrane where it constitutes about 20% of the total lipid composition. It is essential for the optimal function of numerous enzymes that are involved in mitochondrial energy metabolism (Wikipedia). Cardiolipin biosynthesis occurs mainly in the mitochondria, but there also exists an alternative synthesis route for CDP-diacylglycerol that takes place in the endoplasmic reticulum. This second route may supplement this pathway. All membrane-localized enzymes are coloured dark green in the image. First, dihydroxyacetone phosphate (or glycerone phosphate) from glycolysis is used by the cytosolic enzyme glycerol-3-phosphate dehydrogenase [NAD(+)] to synthesize sn-glycerol 3-phosphate. Second, the mitochondrial outer membrane enzyme glycerol-3-phosphate acyltransferase esterifies an acyl-group to the sn-1 position of sn-glycerol 3-phosphate to form 1-acyl-sn-glycerol 3-phosphate (lysophosphatidic acid or LPA). Third, the enzyme 1-acyl-sn-glycerol-3-phosphate acyltransferase converts LPA into phosphatidic acid (PA or 1,2-diacyl-sn-glycerol 3-phosphate) by esterifying an acyl-group to the sn-2 position of the glycerol backbone. PA is then transferred to the inner mitochondrial membrane to continue cardiolipin synthesis. Fourth, magnesium-dependent phosphatidate cytidylyltransferase catalyzes the conversion of PA into CDP-diacylglycerol. Fifth, CDP-diacylglycerol--glycerol-3-phosphate 3-phosphatidyltransferase synthesizes phosphatidylglycerophosphate (PGP). Sixth, phosphatidylglycerophosphatase and protein-tyrosine phosphatase dephosphorylates PGP to form phosphatidylglycerol (PG). Last, cardiolipin synthase catalyzes the synthesis of cardiolipin by transferring a phosphatidyl group from a second CDP-diacylglycerol to PG. It requires a divalent metal cation cofactor.

References:
PMID 16678169, PMID 21173190, PMID 22409430, PMID 18238778, PMID 16460752, PMID 24549054, PMID 7772607, PMID 14702039, PMID 17974005